Phospholipid Biosynthesis CL(14:0/16:0/16:1(9Z)/14:0) (SMP0582807, PW618393)

Organism: Veillonella parvula DSM 2008
Category: Metabolite Pathway / Metabolic
Propagated by homology from SMP0001052

Description
Phospholipids are membrane components in E. coli. The major phospholipids of E. coli are phosphatidylethanolamine, phosphatidylglycerol, and cardiolipin. All phospholipids contain sn-glycerol-3-phosphate esterified with fatty acids at the sn-1 and sn-2 positions. The reaction starts from a glycerone phosphate (dihydroxyacetone phosphate) produced in glycolysis. The glycerone phosphate is transformed into an sn-glycerol 3-phosphate (glycerol 3 phosphate) by NADPH-driven glycerol-3-phosphate dehydrogenase. sn-Glycerol 3-phosphate is transformed to a 1-acyl-sn-glycerol 3-phosphate (lysophosphatidic acid). This can be achieved by an sn-glycerol-3-phosphate acyltransferase that interacts either with a long-chain acyl-CoA or with an acyl-[acp]. The 1-acyl-sn-glycerol 3-phosphate is transformed into a 1,2-diacyl-sn-glycerol 3-phosphate (phosphatidic acid) through a 1-acylglycerol-3-phosphate O-acyltransferase. This compound is then converted into a CPD-diacylglycerol through a CTP phosphatidate cytididyltransferase. CPD-diacylglycerol can be transformed either into an L-1-phosphatidylserine or an L-1-phosphatidylglycerol-phosphate through a phosphatidylserine synthase or a phosphatidylglycerophosphate synthase, respectively. The L-1-phosphatidylserine transforms into L-1-phosphatidylethanolamine through a phosphatidylserine decarboxylase. On the other hand, L-1-phosphatidylglycerol-phosphate gets transformed into an L-1-phosphatidyl-glycerol through a phosphatidylglycerophosphatase. These 2 products combine to produce a cardiolipin and an ethanolamine. The L-1 phosphatidyl-glycerol can also interact with cardiolipin synthase resulting in a glycerol and a cardiolipin.